Transport, extracellular in an organism or community that the file does not name
Subsystem of SRR9220463.asm1 (Gibbons-Lab/2021_microbiome_course_data), a genome-scale metabolic model of an organism or community that the file does not name. It holds 63 reactions and 74 genes.
The model file names no subsystems; reactions are grouped by the subsystem or pathway that their identifiers have in BiGG, VMH, KEGG or MetaCyc, so a group may be only a fragment of its pathway.

1. 4 aminobutyrate reversible transport in via proton symport (ABUTt2r)
   4-Aminobutanoate [extracellular space] + H+ [extracellular space] → 4-Aminobutanoate [cytosol] + H+ [cytosol]
   Genes: k141_254_336
   Rhea 28915, 28916; MetaNetX MNXR94994

2. Acetaldehyde reversible transport (ACALDt)
   Acetaldehyde [extracellular space] ⇌ Acetaldehyde [cytosol]
   Genes: none (spontaneous)
   MetaNetX MNXR95212

3. N-acetyl-D-mannosamine transport via PTS (ACMANApts)
   N-Acetyl-D-mannosamine [extracellular space] + Phosphoenolpyruvate [cytosol] → N-Acetyl-D-mannosamine 6-phosphate [cytosol] + Pyruvate [cytosol]
   Genes: k141_159_49 or k141_186_83
   MetaNetX MNXR95275

4. Acetate transporter (ACtr)
   Acetate [extracellular space] → Acetate [cytosol]
   Genes: k141_159_177
   Rhea 27814, 27815; MetaNetX MNXR95431

5. 2 oxoglutarate reversible transport via symport (AKGt2r)
   2-Oxoglutarate [extracellular space] + H+ [extracellular space] → 2-Oxoglutarate [cytosol] + H+ [cytosol]
   Genes: k141_211_121 or k141_24_1 or k141_61_36
   Rhea 29011, 29012; MetaNetX MNXR95661

6. L alanine reversible transport via proton symport (ALAt2r)
   L-Alanine [extracellular space] + H+ [extracellular space] → L-Alanine [cytosol] + H+ [cytosol]
   Genes: k141_154_62 or k141_159_174 or k141_240_95
   Rhea 29443, 29444; MetaNetX MNXR95704

7. Alanine-Sodium symporter (ALAt4)
   L-Alanine [extracellular space] + Sodium [extracellular space] → L-Alanine [cytosol] + Sodium [cytosol]
   Genes: k141_154_62 or k141_159_174 or k141_32_28
   Rhea 29283, 29284; MetaNetX MNXR95692

8. L arganine reversible transport via proton symport (ARGt2r)
   L-Arginine [extracellular space] + H+ [extracellular space] → L-Arginine [cytosol] + H+ [cytosol]
   Genes: k141_18_7 or k141_240_95 or k141_32_28
   MetaNetX MNXR95953

9. ARGtiDF (ARGt5r)
   L-Arginine [extracellular space] ⇌ L-Arginine [cytosol]
   Genes: k141_32_28
   Rhea 32143, 32144; MetaNetX MNXR95951

10. Benzoate transport (diffusion) (BZt)
   Benzoate [extracellular space] ⇌ Benzoate [cytosol]
   Genes: none (spontaneous)
   Rhea 32811, 32812; MetaNetX MNXR96370

11. Choline transport via proton symport (CHLt2)
   Choline [extracellular space] + H+ [extracellular space] → Choline [cytosol] + H+ [cytosol]
   Genes: k141_158_31 or k141_258_189 or k141_35_4
   Rhea 28843, 28844; MetaNetX MNXR96692

12. CO2 transporter via diffusion (CO2t)
   CO2 [extracellular space] ⇌ CO2 [cytosol]
   Genes: k141_262_80 (can also be spontaneous)
   MetaNetX MNXR96810

13. L cysteine reversible transport via proton symport (CYSt2r)
   L-Cysteine [extracellular space] + H+ [extracellular space] → L-Cysteine [cytosol] + H+ [cytosol]
   Genes: k141_258_118
   MetaNetX MNXR97027

14. Cytidine transport in via sodium symport (CYTDt4)
   Cytidine [extracellular space] + Sodium [extracellular space] → Cytidine [cytosol] + Sodium [cytosol]
   Genes: k141_186_97 or k141_240_87
   MetaNetX MNXR97045

15. Deoxyadenosine transport in via proton symport (DADNt2)
   Deoxyadenosine [extracellular space] + H+ [extracellular space] → Deoxyadenosine [cytosol] + H+ [cytosol]
   Genes: k141_186_97 or k141_240_87
   Rhea 29979, 29980; MetaNetX MNXR97080

16. Deoxycytidine transport in via proton symport (DCYTt2)
   Deoxycytidine [extracellular space] + H+ [extracellular space] → Deoxycytidine [cytosol] + H+ [cytosol]
   Genes: k141_186_97 or k141_240_87 or k141_240_90
   Rhea 29975, 29976; MetaNetX MNXR97209

17. Deoxyguanosine transport in via proton symport (DGSNt2)
   Deoxyguanosine [extracellular space] + H+ [extracellular space] → Deoxyguanosine [cytosol] + H+ [cytosol]
   Genes: k141_186_97
   MetaNetX MNXR97325

18. Deoxyinosine transport in via proton symport (DINSt2)
   Deoxyinosine [extracellular space] + H+ [extracellular space] → Deoxyinosine [cytosol] + H+ [cytosol]
   Genes: k141_186_97
   Rhea 29971, 29972; MetaNetX MNXR97465

19. Deoxyribose transport via ABC system (DRIBabc)
   ATP [cytosol] + Deoxyribose [extracellular space] + H2O [cytosol] → ADP [cytosol] + Deoxyribose [cytosol] + H+ [cytosol] + Phosphate [cytosol]
   Genes: k141_167_83 and k141_167_84 and k141_167_85 and k141_167_86
   MetaNetX MNXR97782

20. Deoxyuridine transport in via proton symport (DURIt2)
   Deoxyuridine [extracellular space] + H+ [extracellular space] → Deoxyuridine [cytosol] + H+ [cytosol]
   Genes: k141_186_97 or k141_240_87
   Rhea 29967, 29968; MetaNetX MNXR97820

21. D lactate transport via proton symport (D_LACt2)
   H+ [extracellular space] + D-Lactate [extracellular space] → H+ [cytosol] + D-Lactate [cytosol]
   Genes: k141_185_40
   MetaNetX MNXR97838

22. Ethanolamine transport via diffusion  extracellular (ETHAt)
   Ethanolamine [extracellular space] ⇌ Ethanolamine [cytosol]
   Genes: k141_186_57
   Rhea 32747, 32748; MetaNetX MNXR97974

23. Iron  II  transport (FE2t)
   Fe2+ [extracellular space] → Fe2+ [cytosol]
   Genes: k141_130_81 or k141_75_12 or k141_75_148 or k141_94_33
   Rhea 28486, 28487; MetaNetX MNXR99505

24. Formate transport via diffusion (FORt)
   Formate [cytosol] → Formate [extracellular space]
   Genes: k141_262_106
   Rhea 29679, 29680; MetaNetX MNXR99620

25. Fructose transport via PEP:Pyr PTS (f6p generating) (FRUpts2)
   D-Fructose [extracellular space] + Phosphoenolpyruvate [cytosol] → D-Fructose 6-phosphate [cytosol] + Pyruvate [cytosol]
   Genes: k141_240_84 or (k141_130_119 and k141_130_120) or (k141_148_119 and k141_258_207) or (k141_148_121 and k141_240_84) or (k141_148_118 and k141_215_15 and k141_258_207) or (k141_148_119 and k141_215_14 and k141_258_207) or (k141_148_119 and k141_215_14 and k141_258_205 and k141_258_207)
   MetaNetX MNXR99662

26. Fumarate transport via proton symport (2 H) (FUMt2_2)
   Fumarate [extracellular space] + 2 H+ [extracellular space] → Fumarate [cytosol] + 2 H+ [cytosol]
   Genes: k141_30_8
   Rhea 29331, 29332; MetaNetX MNXR99711

27. D-glucose transport in via proton symport (GLCt2)
   D-Glucose [extracellular space] + H+ [extracellular space] → D-Glucose [cytosol] + H+ [cytosol]
   Genes: k141_167_16 or k141_254_197
   MetaNetX MNXR100238

28. L glutamine reversible transport via proton symport (GLNt2r)
   L-Glutamine [extracellular space] + H+ [extracellular space] → L-Glutamine [cytosol] + H+ [cytosol]
   Genes: k141_240_95
   MetaNetX MNXR100260

29. Glyceraldehyde facilitated diffusion (GLYALDt)
   D-Glyceraldehyde [extracellular space] ⇌ D-Glyceraldehyde [cytosol]
   Genes: k141_130_94 or k141_262_80
   MetaNetX MNXR100311

30. Glycolate transport via proton symport, reversible (GLYCLTt2r)
   Glycolate [extracellular space] + H+ [extracellular space] → Glycolate [cytosol] + H+ [cytosol]
   Genes: k141_185_40 or k141_209_58
   Rhea 29411, 29412; MetaNetX MNXR100334

31. Glycerol transport via channel (GLYCt)
   Glycerol [cytosol] ⇌ Glycerol [extracellular space]
   Genes: k141_130_94 or k141_262_80
   Rhea 29675, 29676; MetaNetX MNXR100343

32. Glycine reversible transport via proton symport (GLYt2r)
   Glycine [extracellular space] + H+ [extracellular space] → Glycine [cytosol] + H+ [cytosol]
   Genes: k141_154_62 or k141_159_174 or k141_240_95 or k141_94_51
   Rhea 28899, 28900; MetaNetX MNXR100368

33. Glycine transport via sodium symport (GLYt4)
   Glycine [extracellular space] + Sodium [extracellular space] → Glycine [cytosol] + Sodium [cytosol]
   Genes: k141_159_174
   MetaNetX MNXR100351

34. Guanine transport (GUAt)
   Guanine [extracellular space] ⇌ Guanine [cytosol]
   Genes: k141_32_40
   MetaNetX MNXR100465

35. Guanine reversible transport via proton symport (GUAt2r)
   Guanine [extracellular space] + H+ [extracellular space] → Guanine [cytosol] + H+ [cytosol]
   Genes: k141_167_49 or k141_37_17
   MetaNetX MNXR100466

36. H2O transport via diffusion (H2Ot)
   H2O [extracellular space] ⇌ H2O [cytosol]
   Genes: k141_130_94 or k141_167_16 or k141_262_80 (can also be spontaneous)
   Rhea 29667, 29668; MetaNetX MNXR98641

37. Hypoxanthine reversible transport via proton symport (HXANt2r)
   H+ [extracellular space] + Hypoxanthine [extracellular space] → H+ [cytosol] + Hypoxanthine [cytosol]
   Genes: k141_167_49 or k141_37_17
   MetaNetX MNXR100748

38. L lysine reversible transport via proton symport (LYSt2r)
   H+ [extracellular space] + L-Lysine [extracellular space] → H+ [cytosol] + L-Lysine [cytosol]
   Genes: k141_240_95
   Rhea 28911, 28912; MetaNetX MNXR101266

39. LYStiDF (LYSt5r)
   L-Lysine [extracellular space] ⇌ L-Lysine [cytosol]
   Genes: k141_240_95 or k141_32_28
   MetaNetX MNXR101269

40. L lactate reversible transport via proton symport (L_LACt2r)
   H+ [extracellular space] + L-Lactate [extracellular space] → H+ [cytosol] + L-Lactate [cytosol]
   Genes: k141_177_19 or k141_185_40 or k141_209_58
   Rhea 29415, 29416; MetaNetX MNXR101277

41. Maltotetraose transport via ABC system (MALTTTRabc), EC 3.6.3
   ATP [cytosol] + H2O [cytosol] + Maltotetraose [extracellular space] → ADP [cytosol] + H+ [cytosol] + Maltotetraose [cytosol] + Phosphate [cytosol]
   Genes: k141_215_27 and k141_215_28 and k141_215_29
   MetaNetX MNXR101360

42. Maltose transport in via proton symport (MALTt2)
   H+ [extracellular space] + Maltose [extracellular space] → H+ [cytosol] + Maltose [cytosol]
   Genes: k141_159_212
   MetaNetX MNXR101365

43. Malate transport via proton symport (2 H) (MALt2_2)
   2 H+ [extracellular space] + L-Malate [extracellular space] → 2 H+ [cytosol] + L-Malate [cytosol]
   Genes: k141_30_8
   Rhea 29339, 29340; MetaNetX MNXR101370

44. D mannose transport in via proton symport (MANt2)
   H+ [extracellular space] + D-Mannose [extracellular space] → H+ [cytosol] + D-Mannose [cytosol]
   Genes: k141_159_212 or k141_254_35
   MetaNetX MNXR101403

45. Sodium transport (uniport) (NAt)
   Sodium [extracellular space] → Sodium [cytosol]
   Genes: k141_167_16 or k141_215_60
   Rhea 34963, 34964; MetaNetX MNXR101804

46. Sodium proton antiporter  HNA is 11 (NAt3_1)
   H+ [extracellular space] + Sodium [cytosol] → H+ [cytosol] + Sodium [extracellular space]
   Genes: k141_159_183 or k141_186_198 or k141_215_60 or k141_32_35
   Rhea 29419, 29420; MetaNetX MNXR101803

47. Ammonia reversible transport (NH4t)
   Ammonium [extracellular space] ⇌ Ammonium [cytosol]
   Genes: k141_130_94 or k141_32_61
   Rhea 28747, 28748; MetaNetX MNXR101950

48. Nmntp (NMNTP)
   H+ [extracellular space] + NMN [extracellular space] → H+ [cytosol] + NMN [cytosol]
   Genes: k141_61_55
   MetaNetX MNXR101973

49. Phosphate reversible transport via symport (PIt2r)
   H+ [extracellular space] + Phosphate [extracellular space] → H+ [cytosol] + Phosphate [cytosol]
   Genes: k141_185_59 or k141_254_227
   Rhea 29939, 29940; MetaNetX MNXR102872

50. Pantothenate reversible transport via proton symport (PNTOt2)
   H+ [extracellular space] + (R)-Pantothenate [extracellular space] → H+ [cytosol] + (R)-Pantothenate [cytosol]
   Genes: k141_215_62
   MetaNetX MNXR103053

51. L proline reversible transport via proton symport (PROt2r)
   H+ [extracellular space] + L-Proline [extracellular space] → H+ [cytosol] + L-Proline [cytosol]
   Genes: k141_141_60 or k141_148_234 or k141_215_101 or k141_24_1 or k141_32_112
   Rhea 28963, 28964; MetaNetX MNXR103211

52. Na+/Proline-L symporter (PROt4)
   Sodium [extracellular space] + L-Proline [extracellular space] → Sodium [cytosol] + L-Proline [cytosol]
   Genes: k141_141_60
   Rhea 28967, 28968; MetaNetX MNXR103197

53. Pyruvate transport in via proton symport (PYRt2)
   H+ [extracellular space] + Pyruvate [extracellular space] → H+ [cytosol] + Pyruvate [cytosol]
   Genes: k141_254_227
   MetaNetX MNXR103385

54. Succinate transport via proton symport (SUCCt2r)
   H+ [extracellular space] + Succinate [extracellular space] → H+ [cytosol] + Succinate [cytosol]
   Genes: k141_215_129 or k141_30_8 or k141_61_36
   MetaNetX MNXR104622

55. Thymidine transport in via sodium symport (THMDt4)
   Sodium [extracellular space] + Thymidine [extracellular space] → Sodium [cytosol] + Thymidine [cytosol]
   Genes: k141_186_97 or k141_240_87
   MetaNetX MNXR104819

56. Thymine reversible transport via facilated diffusion (THYMt)
   Thymine [extracellular space] ⇌ Thymine [cytosol]
   Genes: k141_32_40
   MetaNetX MNXR104853

57. Uracil transport via facilated diffusion (URAt)
   Uracil [extracellular space] ⇌ Uracil [cytosol]
   Genes: k141_186_11 or k141_32_40
   Rhea 27318, 27319; MetaNetX MNXR105147

58. Urea transport via facilitate diffusion (UREAt)
   Urea [extracellular space] ⇌ Urea [cytosol]
   Genes: k141_130_94 or k141_167_16 or k141_262_80
   Rhea 32799, 32800; MetaNetX MNXR105156

59. Uridine transport in via proton symport (URIt2)
   H+ [extracellular space] + Uridine [extracellular space] → H+ [cytosol] + Uridine [cytosol]
   Genes: k141_186_97 or k141_240_87 or k141_240_90
   Rhea 29951, 29952; MetaNetX MNXR105166

60. D xylose reversible transport (XYLt)
   D-Xylose [extracellular space] ⇌ D-Xylose [cytosol]
   Genes: k141_37_2 or (k141_148_126 and k141_258_205 and k141_258_207)
   MetaNetX MNXR105270

61. Ornithine transport via diffusion (ORNt)
   Ornithine [extracellular space] ⇌ Ornithine [cytosol]
   Genes: k141_32_28
   MetaNetX MNXR102223

62. Putrescine/ornithine antiporter (PTRCORNt7)
   Ornithine [cytosol] + Putrescine [extracellular space] ⇌ Ornithine [extracellular space] + Putrescine [cytosol]
   Genes: k141_215_132
   Rhea 28827, 28828; MetaNetX MNXR103336

63. Orntithine reversible transport in via proton symport (ORNt2r)
   H+ [extracellular space] + Ornithine [extracellular space] → H+ [cytosol] + Ornithine [cytosol]
   Genes: k141_240_95
   MetaNetX MNXR102224

Genes: k141_254_336, k141_159_49, k141_186_83, k141_159_177, k141_211_121, k141_24_1, k141_61_36, k141_154_62, k141_159_174, k141_240_95, k141_32_28, k141_18_7, k141_158_31, k141_258_189, k141_35_4, k141_262_80, k141_258_118, k141_186_97, k141_240_87, k141_240_90, k141_167_83, k141_167_84, k141_167_85, k141_167_86, k141_185_40, k141_186_57, k141_130_81, k141_75_12, k141_75_148, k141_94_33, k141_262_106, k141_240_84, k141_130_119, k141_130_120, k141_148_119, k141_258_207, k141_148_121, k141_148_118, k141_215_15, k141_215_14, k141_258_205, k141_30_8, k141_167_16, k141_254_197, k141_130_94, k141_209_58, k141_94_51, k141_32_40, k141_167_49, k141_37_17, k141_177_19, k141_215_27, k141_215_28, k141_215_29, k141_159_212, k141_254_35, k141_215_60, k141_159_183, k141_186_198, k141_32_35, k141_32_61, k141_61_55, k141_185_59, k141_254_227, k141_215_62, k141_141_60, k141_148_234, k141_215_101, k141_32_112, k141_215_132, k141_215_129, k141_186_11, k141_37_2, k141_148_126